Lysine Metabolism in an organism or community that the file does not name
Subsystem of iSSON_1240 (pascalaldo/bigg_models_data), a genome-scale metabolic model of an organism or community that the file does not name. It holds 3 reactions and 3 genes.

- Nicotinamide adenine dinucleotide + Piperideine + 2 H2O => 5-Aminopentanoate + Nicotinamide adenine dinucleotide - reduced + H+ in the cytosol. Piperideine dehydrogenase (EC 1.5.1), encoded by SSON_3280.
- Nicotinamide adenine dinucleotide + 5-Oxopentanoate + H2O <=> Glutarate + Nicotinamide adenine dinucleotide - reduced + 2 H+ in the cytosol. glutarate-semialdehyde:NAD+ oxidoreductase (EC 1.2.1.20), encoded by SSON_2805.
- Coenzyme A + ATP + Glutarate => Glutaryl-CoA + ADP + Phosphate in the cytosol. glutaryl-CoA synthetase (EC 6.2.1.6), encoded by SSON_0680.

Genes: SSON_3280, SSON_2805, SSON_0680